Escherichia_albertii_Metacyc (JunGeng/Microbiota-D3): 3,8-divinyl-chlorophyllide a biosynthesis II (anaerobic)
Organism: Escherichia albertii
3 reactions and 4 genes.

reaction | equation | compartment | EC | gene rule | PMID
UROGENDECARBOX-RXN: uroporphyrinogen-III decarboxylase;uroporphyrinogen decarboxylase;uroporphyrinogen III decarboxylase | 4 H+ + uroporphyrinogen-III => 4 CO2 + coproporphyrinogen III | system | 4.1.1.37 | WP_000137648.1 | -
HEMN-RXN: coproporphyrinogen dehydrogenase;coproporphyrinogen III dehydrogenase | coproporphyrinogen III + 2 S-Adenosyl-L-methionine => 2 CO2 + 2 5'-deoxyadenosine + 2 L-methionine + protoporphyrinogen IX | system | 1.3.98.3 | WP_044707856.1 or WP_059240093.1 | -
RXN0-6259: protoporphyrinogen dehydrogenase | 3 Menaquinones + protoporphyrinogen IX => 3 MQH2 + protoporphyrin IX | system | 1.3.5.3 | WP_044710140.1 | -

Genes: WP_044707856.1, WP_059240093.1, WP_044710140.1, WP_000137648.1